AGORA2 Staphylococcus aureus M0602: Fatty acid oxidation
Organism: Staphylococcus aureus M0602
9 reactions and 8 genes.

1. acetyl-CoA C-acyltransferase (butanoyl-CoA) (r) (ACACT2r), EC 2.3.1.16
   Acetyl-CoA + Butanoyl-CoA <=> 3-Oxohexanoyl-CoA + Coenzyme A  (cytosol)
   Genes: (U31_RS17130 or U31_RS16540 or U31_RS04530) or (U31_RS17130 or U31_RS04530)

2. acetyl-CoA C-acyltransferase (hexanoyl-CoA) (r) (ACACT3r), EC 2.3.1.16
   Acetyl-CoA + Hexanoyl-CoA (n-C6:0CoA) <=> 3-Oxooctanoyl-CoA + Coenzyme A  (cytosol)
   Genes: U31_RS16540 or U31_RS04530 or U31_RS17130

3. acetyl-CoA C-acyltransferase (octanoyl-CoA) (r) (ACACT4r), EC 2.3.1.16
   Acetyl-CoA + Octanoyl-CoA (n-C8:0CoA) <=> 3-Oxodecanoyl-CoA + Coenzyme A  (cytosol)
   Genes: U31_RS17130 or U31_RS16540 or U31_RS04530

4. acetyl-CoA C-acyltransferase (decanoyl-CoA) (r) (ACACT5r), EC 2.3.1.16
   Acetyl-CoA + Decanoyl-CoA (n-C10:0CoA) <=> 3-Oxododecanoyl-CoA + Coenzyme A  (cytosol)
   Genes: U31_RS04530 or U31_RS16540 or U31_RS17130

5. acetyl-CoA C-acyltransferase (dodecanoyl-CoA) (r) (ACACT6r), EC 2.3.1.16
   Acetyl-CoA + Dodecanoyl-CoA (n-C12:0CoA) <=> 3-Oxotetradecanoyl-CoA + Coenzyme A  (cytosol)
   Genes: U31_RS16540 or U31_RS04530 or U31_RS17130

6. acetyl-CoA C-acyltransferase (tetradecanoyl-CoA) (r) (ACACT7r), EC 2.3.1.16
   Acetyl-CoA + Tetradecanoyl-CoA (n-C14:0CoA) <=> 3-oxopalmitoyl-CoA(4-) + Coenzyme A  (cytosol)
   Genes: U31_RS16540 or U31_RS04530 or U31_RS17130

7. Acetyl Coenzyme A Carboxylase (ACCOAC), EC 6.4.1.2
   Acetyl-CoA + ATP + Bicarbonate => ADP + proton + Malonyl-CoA + hydrogenphosphate  (cytosol)
   Genes: U31_RS09975 or U31_RS09980

8. Malonyl Coenzyme A-Acp Transacylase (MCOATA), EC 2.3.1.85
   acyl carrier protein + Malonyl-CoA <=> Coenzyme A + Malonyl-[acyl-carrier protein]  (cytosol)
   Genes: U31_RS07520

9. Acetyl Coenzyme A Acp Transacylase (ACOATA), EC 2.3.1.38
   acyl carrier protein + Acetyl-CoA <=> Acetyl-ACP + Coenzyme A  (cytosol)
   Genes: U31_RS06065 and U31_RS06070

Genes: U31_RS17130, U31_RS16540, U31_RS04530, U31_RS09975, U31_RS09980, U31_RS06065, U31_RS06070, U31_RS07520